AGORA2 Comamonas aquatica CJG: Vitamin B2 metabolism
Organism: Comamonas aquatica CJG
12 reactions and 10 genes.

1. 3,4-Dihydroxy-2-butanone-4-phosphate synthase, EC 4.1.99.12
   D-ribulose 5-phosphate(2-) → 3,4-dihydroxy-2-butanone 4-phosphate + Formate + proton  (cytosol)
   Genes: MA05_RS07495 and MA05_RS07495

2. riboflavin synthase, EC 2.5.1.9
   4-(1-D-Ribitylamino)-5-aminouracil + 3,4-dihydroxy-2-butanone 4-phosphate → 6,7-Dimethyl-8-(1-D-ribityl)lumazine + 2 Water + hydrogenphosphate  (cytosol)
   Genes: MA05_RS07490 or MA05_RS15645

3. riboflavin synthase, EC 2.5.1.9
   2 6,7-Dimethyl-8-(1-D-ribityl)lumazine → 4-(1-D-Ribitylamino)-5-aminouracil + Riboflavin  (cytosol)
   Genes: MA05_RS03875

4. Riboflavin Kinase, EC 2.7.1.26
   ATP + Riboflavin → ADP + FMN + proton  (cytosol)
   Genes: MA05_RS15715 and MA05_RS15715

5. FMN Adenylyltransferase, EC 2.7.7.2
   ATP + FMN + proton → Flavin adenine dinucleotide oxidized + Diphosphate  (cytosol)
   Genes: MA05_RS15715 and MA05_RS15715

6. Ferroxidase, EC 1.16.3.1
   4 Fe2+ + 4 proton + O2 → 4 Fe3+ + 2 Water  (cytosol)
   Genes: MA05_RS03120

7. GTP cyclohydrolase II, EC 3.5.4.25
   GTP + 3 Water → 2,5-Diamino-6-hydroxy-4-(5-phosphoribosylamino)-pyrimidine + Formate + 2 proton + Diphosphate  (cytosol)
   Genes: MA05_RS07495

8. diaminohydroxyphosphoribosylaminopyrimidine deaminase, EC 3.5.4.26
   2,5-Diamino-6-hydroxy-4-(5-phosphoribosylamino)-pyrimidine + Water + proton → 5-Amino-6-(5-phosphoribosylamino)uracil + Ammonium  (cytosol)
   Genes: MA05_RS14715 and MA05_RS14715

9. 5-amino-6-(5-phosphoribosylamino)uracil reductase, EC 1.1.1.193
   5-Amino-6-(5-phosphoribosylamino)uracil + proton + Nicotinamide adenine dinucleotide phosphate - reduced → 5-Amino-6-(5-phosphoribitylamino)uracil + Nicotinamide adenine dinucleotide phosphate  (cytosol)
   Genes: MA05_RS14715

10. pyrimidine phosphatase, EC 3.1.3.-
   5-Amino-6-(5-phosphoribitylamino)uracil + Water → 4-(1-D-Ribitylamino)-5-aminouracil + hydrogenphosphate  (cytosol)

11. GTP diphosphokinase, EC 2.7.6.5
   ATP + GTP → AMP + Guanosine 3-diphosphate 5-triphosphate + proton  (cytosol)
   Genes: MA05_RS08470 or MA05_RS06580

12. 5-Nucleotidase (dTMP), EC 3.1.3.35, 3.1.3.5, 3.1.3.89
   Water + NMN → hydrogenphosphate + N-Ribosylnicotinamide  (cytosol)
   Genes: MA05_RS04005

Genes: MA05_RS14715, MA05_RS07495, MA05_RS03120, MA05_RS15715, MA05_RS08470, MA05_RS06580, MA05_RS04005, MA05_RS07490, MA05_RS15645, MA05_RS03875